RNA degradation - Neisseria meningitidis M01-240149 (serogroup B)
KEGG pathway nmm03018
Organism: Neisseria meningitidis M01-240149 (serogroup B) (Prokaryotes > Bacteria > Betaproteobacteria > Neisseria)
The steps and any description are KEGG's general ones. This genome's genes are matched to them by orthology.
Class: Genetic Information Processing > Folding, sorting and degradation

[Genes]
- NMBM01240149_0500: di-nucleoside polyphosphate hydrolase [K08311; EC 3.6.1.-]
- NMBM01240149_1888: ribonuclease E [K08300; EC 3.1.26.12]
- eno (NMBM01240149_0866): phosphopyruvate hydratase [K01689; EC 4.2.1.11]
- NMBM01240149_1330: polyribonucleotide nucleotidyltransferase [K00962; EC 2.7.7.8]
- NMBM01240149_0742: putative ATP-dependent RNA helicase rhlE [K11927; EC 5.6.2.7]
- rnr (NMBM01240149_0966): ribonuclease R [K12573; EC 3.1.13.1]
- recQ (NMBM01240149_1812): ATP-dependent DNA helicase RecQ [K03654; EC 5.6.2.4]
- rho (NMBM01240149_1479): transcription termination factor Rho [K03628]
- dnaK (NMBM01240149_1548): chaperone protein DnaK [K04043]
- groL (NMBM01240149_0214): chaperonin GroL [K04077; EC 5.6.1.7]
- hfq (NMBM01240149_1338): RNA chaperone Hfq [K03666]
- NMBM01240149_0292: polyphosphate kinase [K00937; EC 2.7.4.1]
- pcnB (NMBM01240149_1252): poly(A) polymerase [K00970; EC 2.7.7.19]
